One subsystem of The Consensus Genome-Scale Metabolic Model of Yeast (hongzhonglu/digital_cell_course), a genome-scale metabolic model of Saccharomyces cerevisiae S288C: 33 reactions and 2 genes.

- diglyceride (1-16:0, 2-16:1) [endoplasmic reticulum membrane] ⇌ diglyceride (1-16:0, 2-16:1) [Golgi membrane]. diglyceride (1-16:0, 2-16:1) transport, ER membrane-Golgi membrane, no gene assigned.
- diglyceride (1-16:1, 2-16:1) [endoplasmic reticulum membrane] ⇌ diglyceride (1-16:1, 2-16:1) [Golgi membrane]. diglyceride (1-16:1, 2-16:1) transport, ER membrane-Golgi membrane, no gene assigned.
- diglyceride (1-18:0, 2-16:1) [endoplasmic reticulum membrane] ⇌ diglyceride (1-18:0, 2-16:1) [Golgi membrane]. diglyceride (1-18:0, 2-16:1) transport, ER membrane-Golgi membrane, no gene assigned.
- diglyceride (1-18:1, 2-16:1) [endoplasmic reticulum membrane] ⇌ diglyceride (1-18:1, 2-16:1) [Golgi membrane]. diglyceride (1-18:1, 2-16:1) transport, ER membrane-Golgi membrane, no gene assigned.
- diglyceride (1-16:0, 2-18:1) [endoplasmic reticulum membrane] ⇌ diglyceride (1-16:0, 2-18:1) [Golgi membrane]. diglyceride (1-16:0, 2-18:1) transport, ER membrane-Golgi membrane, no gene assigned.
- diglyceride (1-16:1, 2-18:1) [endoplasmic reticulum membrane] ⇌ diglyceride (1-16:1, 2-18:1) [Golgi membrane]. diglyceride (1-16:1, 2-18:1) transport, ER membrane-Golgi membrane, no gene assigned.
- diglyceride (1-18:0, 2-18:1) [endoplasmic reticulum membrane] ⇌ diglyceride (1-18:0, 2-18:1) [Golgi membrane]. diglyceride (1-18:0, 2-18:1) transport, ER membrane-Golgi membrane, no gene assigned.
- diglyceride (1-18:1, 2-18:1) [endoplasmic reticulum membrane] ⇌ diglyceride (1-18:1, 2-18:1) [Golgi membrane]. diglyceride (1-18:1, 2-18:1) transport, ER membrane-Golgi membrane, no gene assigned.
- phosphatidate (1-16:0, 2-16:1) [endoplasmic reticulum membrane] ⇌ phosphatidate (1-16:0, 2-16:1) [Golgi membrane]. phosphatidate (1-16:0, 2-16:1) transport, ER membrane-Golgi membrane, no gene assigned.
- phosphatidate (1-16:1, 2-16:1) [endoplasmic reticulum membrane] ⇌ phosphatidate (1-16:1, 2-16:1) [Golgi membrane]. phosphatidate (1-16:1, 2-16:1) transport, ER membrane-Golgi membrane, no gene assigned.
- phosphatidate (1-18:0, 2-16:1) [endoplasmic reticulum membrane] ⇌ phosphatidate (1-18:0, 2-16:1) [Golgi membrane]. phosphatidate (1-18:0, 2-16:1) transport, ER membrane-Golgi membrane, no gene assigned.
- phosphatidate (1-18:1, 2-16:1) [endoplasmic reticulum membrane] ⇌ phosphatidate (1-18:1, 2-16:1) [Golgi membrane]. phosphatidate (1-18:1, 2-16:1) transport, ER membrane-Golgi membrane, no gene assigned.
- phosphatidate (1-16:0, 2-18:1) [endoplasmic reticulum membrane] ⇌ phosphatidate (1-16:0, 2-18:1) [Golgi membrane]. phosphatidate (1-16:0, 2-18:1) transport, ER membrane-Golgi membrane, no gene assigned.
- phosphatidate (1-16:1, 2-18:1) [endoplasmic reticulum membrane] ⇌ phosphatidate (1-16:1, 2-18:1) [Golgi membrane]. phosphatidate (1-16:1, 2-18:1) transport, ER membrane-Golgi membrane, no gene assigned.
- phosphatidate (1-18:0, 2-18:1) [endoplasmic reticulum membrane] ⇌ phosphatidate (1-18:0, 2-18:1) [Golgi membrane]. phosphatidate (1-18:0, 2-18:1) transport, ER membrane-Golgi membrane, no gene assigned.
- phosphatidate (1-18:1, 2-18:1) [endoplasmic reticulum membrane] ⇌ phosphatidate (1-18:1, 2-18:1) [Golgi membrane]. phosphatidate (1-18:1, 2-18:1) transport, ER membrane-Golgi membrane, no gene assigned.
- 1-phosphatidyl-1D-myo-inositol (1-16:0, 2-16:1) [endoplasmic reticulum membrane] ⇌ 1-phosphatidyl-1D-myo-inositol (1-16:0, 2-16:1) [Golgi membrane]. 1-phosphatidyl-1D-myo-inositol (1-16:0, 2-16:1) transport, ER membrane-Golgi membrane, no gene assigned.
- 1-phosphatidyl-1D-myo-inositol (1-16:1, 2-16:1) [endoplasmic reticulum membrane] ⇌ 1-phosphatidyl-1D-myo-inositol (1-16:1, 2-16:1) [Golgi membrane]. 1-phosphatidyl-1D-myo-inositol (1-16:1, 2-16:1) transport, ER membrane-Golgi membrane, no gene assigned.
- 1-phosphatidyl-1D-myo-inositol (1-18:0, 2-16:1) [endoplasmic reticulum membrane] ⇌ 1-phosphatidyl-1D-myo-inositol (1-18:0, 2-16:1) [Golgi membrane]. 1-phosphatidyl-1D-myo-inositol (1-18:0, 2-16:1) transport, ER membrane-Golgi membrane, no gene assigned.
- 1-phosphatidyl-1D-myo-inositol (1-18:1, 2-16:1) [endoplasmic reticulum membrane] ⇌ 1-phosphatidyl-1D-myo-inositol (1-18:1, 2-16:1) [Golgi membrane]. 1-phosphatidyl-1D-myo-inositol (1-18:1, 2-16:1) transport, ER membrane-Golgi membrane, no gene assigned.
- 1-phosphatidyl-1D-myo-inositol (1-16:0, 2-18:1) [endoplasmic reticulum membrane] ⇌ 1-phosphatidyl-1D-myo-inositol (1-16:0, 2-18:1) [Golgi membrane]. 1-phosphatidyl-1D-myo-inositol (1-16:0, 2-18:1) transport, ER membrane-Golgi membrane, no gene assigned.
- 1-phosphatidyl-1D-myo-inositol (1-16:1, 2-18:1) [endoplasmic reticulum membrane] ⇌ 1-phosphatidyl-1D-myo-inositol (1-16:1, 2-18:1) [Golgi membrane]. 1-phosphatidyl-1D-myo-inositol (1-16:1, 2-18:1) transport, ER membrane-Golgi membrane, no gene assigned.
- 1-phosphatidyl-1D-myo-inositol (1-18:0, 2-18:1) [endoplasmic reticulum membrane] ⇌ 1-phosphatidyl-1D-myo-inositol (1-18:0, 2-18:1) [Golgi membrane]. 1-phosphatidyl-1D-myo-inositol (1-18:0, 2-18:1) transport, ER membrane-Golgi membrane, no gene assigned.
- 1-phosphatidyl-1D-myo-inositol (1-18:1, 2-18:1) [endoplasmic reticulum membrane] ⇌ 1-phosphatidyl-1D-myo-inositol (1-18:1, 2-18:1) [Golgi membrane]. 1-phosphatidyl-1D-myo-inositol (1-18:1, 2-18:1) transport, ER membrane-Golgi membrane, no gene assigned.
- phosphatidyl-L-serine (1-16:0, 2-16:1) [endoplasmic reticulum membrane] ⇌ phosphatidyl-L-serine (1-16:0, 2-16:1) [Golgi membrane]. phosphatidyl-L-serine (1-16:0, 2-16:1) transport, ER membrane-Golgi membrane, encoded by NEO1 [YIL048W] or DNF3 [YMR162C].
- phosphatidyl-L-serine (1-16:1, 2-16:1) [endoplasmic reticulum membrane] ⇌ phosphatidyl-L-serine (1-16:1, 2-16:1) [Golgi membrane]. phosphatidyl-L-serine (1-16:1, 2-16:1) transport, ER membrane-Golgi membrane, encoded by NEO1 [YIL048W] or DNF3 [YMR162C].
- phosphatidyl-L-serine (1-18:0, 2-16:1) [endoplasmic reticulum membrane] ⇌ phosphatidyl-L-serine (1-18:0, 2-16:1) [Golgi membrane]. phosphatidyl-L-serine (1-18:0, 2-16:1) transport, ER membrane-Golgi membrane, encoded by NEO1 [YIL048W] or DNF3 [YMR162C].
- phosphatidyl-L-serine (1-18:1, 2-16:1) [endoplasmic reticulum membrane] ⇌ phosphatidyl-L-serine (1-18:1, 2-16:1) [Golgi membrane]. phosphatidyl-L-serine (1-18:1, 2-16:1) transport, ER membrane-Golgi membrane, encoded by NEO1 [YIL048W] or DNF3 [YMR162C].
- phosphatidyl-L-serine (1-16:0, 2-18:1) [endoplasmic reticulum membrane] ⇌ phosphatidyl-L-serine (1-16:0, 2-18:1) [Golgi membrane]. phosphatidyl-L-serine (1-16:0, 2-18:1) transport, ER membrane-Golgi membrane, encoded by NEO1 [YIL048W] or DNF3 [YMR162C].
- phosphatidyl-L-serine (1-16:1, 2-18:1) [endoplasmic reticulum membrane] ⇌ phosphatidyl-L-serine (1-16:1, 2-18:1) [Golgi membrane]. phosphatidyl-L-serine (1-16:1, 2-18:1) transport, ER membrane-Golgi membrane, encoded by NEO1 [YIL048W] or DNF3 [YMR162C].
- phosphatidyl-L-serine (1-18:0, 2-18:1) [endoplasmic reticulum membrane] ⇌ phosphatidyl-L-serine (1-18:0, 2-18:1) [Golgi membrane]. phosphatidyl-L-serine (1-18:0, 2-18:1) transport, ER membrane-Golgi membrane, encoded by NEO1 [YIL048W] or DNF3 [YMR162C].
- phosphatidyl-L-serine (1-18:1, 2-18:1) [endoplasmic reticulum membrane] ⇌ phosphatidyl-L-serine (1-18:1, 2-18:1) [Golgi membrane]. phosphatidyl-L-serine (1-18:1, 2-18:1) transport, ER membrane-Golgi membrane, encoded by NEO1 [YIL048W] or DNF3 [YMR162C].
- H2O [endoplasmic reticulum membrane] + ATP [endoplasmic reticulum membrane] + phospholipid [endoplasmic reticulum membrane] → H+ [endoplasmic reticulum membrane] + phosphate [endoplasmic reticulum membrane] + phospholipid [Golgi membrane] + ADP [endoplasmic reticulum membrane]. Probable phospholipid-transporting ATPase DNF3 (EC 3.6.3.1) (Aminophospholipid translocase) (APT) (Phospholipid translocase) (PLT), encoded by DNF3 [YMR162C]. added after new annotation (PR #142)

Subsystem: Transport [erm, gm]